A KEGG organism pathway
Organism: Wolbachia endosymbiont of Corcyra cephalonica (Prokaryotes > Bacteria > Alphaproteobacteria > Wolbachia)
Genes are placed on KEGG's reference pathway by orthology. The organism may not use every step.

Interactions and regulation (reference wiring, genes placed by orthology)
Key: -> activation, -| inhibition, => induced expression, =| repressed expression, --- binding, -+- dissociation, ..> indirect effect, -/- lost interaction, ... state change.
LOK48_03740 [pleC] -> LOK48_06180 [pleD] (phosphorylation)
LOK48_06180 [pleD] is linked to 3',5'-Cyclic diGMP (relation type not given)

Genes
LOK48_01340: substrate-binding domain-containing protein [K02040]
LOK48_05315: DegQ family serine endoprotease [K04771; EC 3.4.21.107]
LOK48_04410: COX15/CtaA family protein [K02259; EC 1.17.99.9]
dnaA (LOK48_00005): chromosomal replication initiator protein DnaA [K02313]
LOK48_06515: glutamine synthetase [K01915; EC 6.3.1.2]
LOK48_03740: HAMP domain-containing histidine kinase [K07716; EC 2.7.13.3]
LOK48_06180: PleD family two-component system response regulator [K02488; EC 2.7.7.65]
petA (LOK48_03080): ubiquinol-cytochrome c reductase iron-sulfur subunit [K00411; EC 7.1.1.8]
LOK48_03970: cytochrome b/b6 [K00412]
LOK48_03965: cytochrome c1 [K00413]
LOK48_03280: cytochrome c family protein [K08738]
LOK48_04455: TolC family protein [K12340]

Name of this pathway: Two-component system - Wolbachia endosymbiont of Corcyra cephalonica
KEGG pathway wee02020
Class: Environmental Information Processing > Signal transduction

Two-component signal transduction systems enable bacteria to sense, respond, and adapt to changes in their environment or in their intracellular state. Each two-component system consists of a sensor protein-histidine kinase (HK) and a response regulator (RR). In the prototypical two-component pathway, the sensor HK phosphorylates its own conserved His residue in response to a signal(s) in the environment. Subsequently, the phosphoryl group of HK is transferred onto a specific Asp residue on the RR. The activated RR can then effect changes in cellular physiology, often by regulating gene expression. Two-component pathways thus often enable cells to sense and respond to stimuli by inducing changes in transcription.
